C_difficile_630 (cumbof/muODE): PWY3O-1743
Organism: an organism or community that the file does not name
3 reactions and 2 genes.

- ATP + D-Mannose -> H+ + ADP + D-mannose-6-phosphate in the cytosol. ATP:D-mannose 6-phosphotransferase (EC 2.7.1.1, 2.7.1.2), no gene assigned. KEGG R01326; MetaNetX MNXR95795.
- D-mannose-6-phosphate <-> D-fructose-6-phosphate in the cytosol. D-mannose-6-phosphate aldose-ketose-isomerase (EC 5.3.1.8), encoded by NC_009089_1_2584 or NC_009089_1_2875. KEGG R00772; MetaNetX MNXR106679.
- D-mannose-6-phosphate <-> 6-O-phosphonato-beta-D-fructofuranose in the cytosol. D-mannose-6-phosphate aldose-ketose-isomerase (EC 5.3.1.8), encoded by NC_009089_1_2584 or NC_009089_1_2875.

Genes: NC_009089_1_2584, NC_009089_1_2875